A KEGG organism pathway
Organism: Providencia huaxiensis (Prokaryotes > Bacteria > Enterobacteria > Providencia) (part 7 of 9)
Derived from the reference map by orthology, which does not show that the pathway is active here.

## Further reactions
* Mercaptopyruvate <=> L-Cysteine. L-Cysteine + 2-Oxoglutarate <=> Mercaptopyruvate + Glutamate (R00896, EC 2.6.1.1). Catalysed by aspartate aminotransferase: CYG50_09325.
* Methylglyoxal <=> Hydroxyacetone. Methylglyoxal + NADPH + H+ <=> Hydroxyacetone + NADP+ (R02528, EC 1.1.1.-). Catalysed by NADP-dependent alcohol dehydrogenase: CYG50_05430.
* Phosphoenolpyruvate <=> Pyruvate. Nucleoside triphosphate + Pyruvate <=> NDP + Phosphoenolpyruvate (R02320, EC 2.7.1.40). Catalysed by pyruvate kinase: pyk, pykF.
* Oxaloacetate <=> L-Aspartate. L-Aspartate + H2O + Oxygen <=> Oxaloacetate + Ammonia + Hydrogen peroxide (R00357, EC 1.4.3.16). Catalysed by L-aspartate oxidase: nadB.
* 2-Oxoglutarate <=> Succinyl-CoA. 2-Oxoglutarate + CoA + NAD+ <=> Succinyl-CoA + CO2 + NADH + H+ (R08549, EC 1.2.1.105). Catalysed by 2-oxoglutarate dehydrogenase E1 component: sucA; dihydrolipoyl dehydrogenase: lpdA; 2-oxoglutarate dehydrogenase E2 component (dihydrolipoamide succinyltransferase): odhB.
* D-Glutamate <=> D-Glutamine. D-Glutamine + H2O <=> D-Glutamate + Ammonia (R01579, EC 3.5.1.2). Catalysed by glutaminase: glsB.
* L-Glutamine <=> D-Glutamine (R00579, EC 5.1.1.10). Catalysed by amino-acid racemase: CYG50_07180; amino-acid racemase: CYG50_04445.
* 5'-Methylthioadenosine <=> 5'-S-Methyl-5'-thioinosine. 5'-Methylthioadenosine + H2O <=> 5'-S-Methyl-5'-thioinosine + Ammonia (R09660, EC 3.5.4.31). Catalysed by 5-methylthioadenosine/S-adenosylhomocysteine deaminase: CYG50_12280.
* Succinate semialdehyde <=> 2,4-Dihydroxyhept-2-enedioate. Succinate semialdehyde + Pyruvate <=> 2,4-Dihydroxyhept-2-enedioate (R01647, EC 4.1.2.52). Catalysed by 4-hydroxy-2-oxoheptanedioate aldolase: hpaI (CYG50_11505).
* 2-Methylprop-2-enoyl-CoA <=> (S)-3-Hydroxyisobutyryl-CoA. 2-Methylprop-2-enoyl-CoA + H2O <=> (S)-3-Hydroxyisobutyryl-CoA (R04224, EC 4.2.1.17). Catalysed by enoyl-CoA hydratase: CYG50_15055; 3-hydroxyacyl-CoA dehydrogenase / enoyl-CoA hydratase / 3-hydroxybutyryl-CoA epimerase: fadJ; 3-hydroxyacyl-CoA dehydrogenase / enoyl-CoA hydratase / 3-hydroxybutyryl-CoA epimerase / enoyl-CoA isomerase: fadB.
* (S)-Methylmalonate semialdehyde <=> Propanoyl-CoA. (S)-Methylmalonate semialdehyde + CoA + NAD+ <=> Propanoyl-CoA + CO2 + NADH + H+ (R00935, EC 1.2.1.27). Catalysed by malonate-semialdehyde dehydrogenase (acetylating) / methylmalonate-semialdehyde dehydrogenase: CYG50_22310.
* (9Z,12Z,15Z)-Octadecatrienoic acid <=> Phosphatidylcholine. Phosphatidylcholine + H2O <=> 1-Acyl-sn-glycero-3-phosphocholine + (9Z,12Z,15Z)-Octadecatrienoic acid (R07859, EC 3.1.1.4). Catalysed by phospholipase A1/A2: pldA (CYG50_17835).
* (9Z,12Z,15Z)-Octadecatrienoic acid <=> Phosphatidylcholine. Phosphatidylcholine + H2O <=> 2-Acyl-sn-glycero-3-phosphocholine + (9Z,12Z,15Z)-Octadecatrienoic acid (R07860, EC 3.1.1.32). Catalysed by phospholipase A1/A2: pldA.
* D-Phenylalanine <=> Phenylpyruvate. D-Phenylalanine + H2O + Quinone <=> Phenylpyruvate + Ammonia + Hydroquinone (R01374, EC 1.4.5.1). Catalysed by D-amino-acid dehydrogenase: CYG50_04635, CYG50_21140.
* D-Phenylalanine <=> Phenylpyruvate. D-Phenylalanine + 2-Oxoglutarate <=> Phenylpyruvate + D-Glutamate (R01582, EC 2.6.1.21). Catalysed by D-alanine transaminase: CYG50_02970.
* Phenylacetic acid <=> Phenylacetaldehyde. Phenylacetaldehyde + NAD+ + H2O <=> Phenylacetic acid + NADH + H+ (R02536, EC 1.2.1.39). Catalysed by phenylacetaldehyde dehydrogenase: CYG50_13065.
* 2,5-Dihydroxybenzoate <=> Maleylpyruvate. 2,5-Dihydroxybenzoate + Oxygen <=> Maleylpyruvate (R02656, EC 1.13.11.4). Catalysed by gentisate 1,2-dioxygenase: CYG50_13600.
* L-Phenylalanine <=> N-Acetyl-L-phenylalanine. Acetyl-CoA + L-Phenylalanine <=> CoA + N-Acetyl-L-phenylalanine (R00693, EC 2.3.1.53). Catalysed by L-phenylalanine/L-methionine N-acetyltransferase: CYG50_12500.
* 4-Hydroxyphenylacetaldehyde <=> 4-Hydroxyphenylacetate. 4-Hydroxyphenylacetaldehyde + NAD+ + H2O <=> 4-Hydroxyphenylacetate + NADH + H+ (R02695, EC 1.2.1.39). Catalysed by phenylacetaldehyde dehydrogenase: CYG50_13065.
* 4-Hydroxyphenylacetate <=> 3,4-Dihydroxyphenylacetate. 4-Hydroxyphenylacetate + Oxygen + NADH + H+ <=> 3,4-Dihydroxyphenylacetate + NAD+ + H2O (R02698, EC 1.14.14.9). Catalysed by 4-hydroxyphenylacetate 3-monooxygenase: hpaB (CYG50_11520); flavin reductase (NADH): hpaC.
* Itaconate <=> Itaconyl-CoA. ATP + Itaconate + CoA <=> ADP + Orthophosphate + Itaconyl-CoA (R02404, EC 6.2.1.5). Catalysed by succinyl-CoA synthetase alpha subunit: sucD; succinyl-CoA synthetase beta subunit: sucC.
* Glycerone phosphate <=> Methylglyoxal. Glycerone phosphate <=> Methylglyoxal + Orthophosphate (R01016, EC 4.2.3.3). Catalysed by methylglyoxal synthase: CYG50_09200.
* 2-Deoxy-5-keto-D-gluconic acid 6-phosphate <=> 2-Deoxy-5-keto-D-gluconic acid. 2-Deoxy-5-keto-D-gluconic acid + ATP <=> 2-Deoxy-5-keto-D-gluconic acid 6-phosphate + ADP (R05661, EC 2.7.1.92). Catalysed by 5-dehydro-2-deoxygluconokinase: iolC (CYG50_22340).
* D-Ribulose 5-phosphate <=> D-Ribulose. ATP + D-Ribulose <=> ADP + D-Ribulose 5-phosphate (R01526, EC 2.7.1.47). Catalysed by D-ribulokinase: CYG50_08075.
* D-Ribulose <=> Ribitol. Ribitol + NAD+ <=> D-Ribulose + NADH + H+ (R01895, EC 1.1.1.56). Catalysed by ribitol 2-dehydrogenase: CYG50_08070.
* GTP <=> GMP. GTP + H2O <=> GMP + Diphosphate (R00426, EC 3.6.1.9). Catalysed by nucleoside triphosphate diphosphatase: mazG.
* GTP <=> Guanosine 3'-diphosphate 5'-triphosphate. ATP + GTP <=> AMP + Guanosine 3'-diphosphate 5'-triphosphate (R00429, EC 2.7.6.5). Catalysed by GTP pyrophosphokinase: relA (CYG50_21430); GTP diphosphokinase / guanosine-3',5'-bis(diphosphate) 3'-diphosphatase: spoT (CYG50_14675).
* Guanosine 3'-diphosphate 5'-triphosphate <=> Guanosine 3',5'-bis(diphosphate). Guanosine 3'-diphosphate 5'-triphosphate + H2O <=> Guanosine 3',5'-bis(diphosphate) + Orthophosphate (R03409, EC 3.6.1.11, 3.6.1.40). Catalysed by exopolyphosphatase / guanosine-5'-triphosphate,3'-diphosphate pyrophosphatase: CYG50_03880, gppA (CYG50_17615).
* Guanosine 3',5'-bis(diphosphate) <=> GDP. Guanosine 3',5'-bis(diphosphate) + H2O <=> GDP + Diphosphate (R00336, EC 3.1.7.2). Catalysed by GTP diphosphokinase / guanosine-3',5'-bis(diphosphate) 3'-diphosphatase: spoT.
* GDP <=> GTP. GTP + Pyruvate <=> GDP + Phosphoenolpyruvate (R00430, EC 2.7.1.40). Catalysed by pyruvate kinase: pyk, pykF.
* GTP <=> 3',5'-Cyclic GMP. GTP <=> 3',5'-Cyclic GMP + Diphosphate (R00434, EC 4.6.1.1). Catalysed by adenylate cyclase, class 1: CYG50_17745; adenylate cyclase, class 2: CYG50_03330.
* GMP <=> Guanosine. ATP + Guanosine <=> ADP + GMP (R01228, EC 2.7.1.73). Catalysed by inosine kinase: CYG50_21540.
* Guanine <=> GMP. GMP + Diphosphate <=> Guanine + 5-Phospho-alpha-D-ribose 1-diphosphate (R01229, EC 2.4.2.22, 2.4.2.8). Catalysed by hypoxanthine phosphoribosyltransferase: hpt (CYG50_21335); xanthine phosphoribosyltransferase: CYG50_10940.
* Xanthine <=> Xanthosine 5'-phosphate. Xanthosine 5'-phosphate + Diphosphate <=> Xanthine + 5-Phospho-alpha-D-ribose 1-diphosphate (R02142, EC 2.4.2.22, 2.4.2.8). Catalysed by hypoxanthine phosphoribosyltransferase: hpt; xanthine phosphoribosyltransferase: CYG50_10940.
* Xanthosine 5'-phosphate <=> Xanthosine. Xanthosine 5'-phosphate + H2O <=> Xanthosine + Orthophosphate (R02719, EC 3.1.3.5). Catalysed by 5'-nucleotidase: CYG50_03295; 5'/3'-nucleotidase: surE; 5'-nucleotidase / UDP-sugar diphosphatase: CYG50_21585.
* Xanthosine <=> Xanthine. Xanthosine + Orthophosphate <=> Xanthine + alpha-D-Ribose 1-phosphate (R02297, EC 2.4.2.1). Catalysed by purine-nucleoside phosphorylase: CYG50_16375; purine-nucleoside phosphorylase: deoD.
* dGTP <=> dGMP. dGTP + H2O <=> dGMP + Diphosphate (R01855, EC 3.6.1.-). Catalysed by XTP/dITP diphosphohydrolase: rdgB (CYG50_11090).
* dGTP <=> Deoxyguanosine. dGTP + H2O <=> Deoxyguanosine + Triphosphate (R01856, EC 3.1.5.1). Catalysed by dGTPase: CYG50_21420.
* Deoxyguanosine <=> dGMP. dGMP + H2O <=> Deoxyguanosine + Orthophosphate (R01968, EC 3.1.3.5, 3.1.3.89). Catalysed by 5'-nucleotidase: CYG50_03295; 5'/3'-nucleotidase: surE; 5'-deoxynucleotidase: CYG50_02685; 5'-nucleotidase / UDP-sugar diphosphatase: CYG50_21585.
* Deoxyguanosine <=> Guanine. Deoxyguanosine + Orthophosphate <=> Guanine + 2-Deoxy-D-ribose 1-phosphate (R01969, EC 2.4.2.1). Catalysed by purine-nucleoside phosphorylase: CYG50_16375; purine-nucleoside phosphorylase: deoD.
* GTP <=> dGTP. GTP + Formate <=> dGTP + CO2 + H2O (R11633, EC 1.1.98.6). Catalysed by ribonucleoside-triphosphate reductase (formate): nrdD (CYG50_18330).
* Dihydrofolate <=> Folate. Dihydrofolate + NAD+ <=> Folate + NADH + H+ (R02235, EC 1.5.1.3). Catalysed by dihydrofolate reductase: folA; dihydrofolate reductase (trimethoprim resistance protein): CYG50_12855, CYG50_16065; dihydrofolate reductase (trimethoprim resistance protein): dfrA12.
* Folate <=> Tetrahydrofolate. Tetrahydrofolate + 2 NAD+ <=> Folate + 2 NADH + 2 H+ (R00937, EC 1.5.1.3). Catalysed by dihydrofolate reductase: folA; dihydrofolate reductase (trimethoprim resistance protein): CYG50_12855, CYG50_16065; dihydrofolate reductase (trimethoprim resistance protein): dfrA12.
* Tetrahydrofolate <=> 10-Formyltetrahydrofolate. 10-Formyltetrahydrofolate + H2O <=> Formate + Tetrahydrofolate (R00944, EC 3.5.1.10). Catalysed by formyltetrahydrofolate deformylase: purU (CYG50_04715).
* Folinic acid <=> 5,10-Methenyltetrahydrofolate. ATP + Folinic acid + H+ <=> ADP + Orthophosphate + 5,10-Methenyltetrahydrofolate (R02301, EC 6.3.3.2). Catalysed by 5-formyltetrahydrofolate cyclo-ligase: CYG50_22770.
* Tetrahydrofolate <=> 10-Formyltetrahydrofolate. L-Methionyl-tRNA + 10-Formyltetrahydrofolate <=> Tetrahydrofolate + N-Formylmethionyl-tRNA (R03940, EC 2.1.2.9). Catalysed by methionyl-tRNA formyltransferase: CYG50_16670, CYG50_17485.
* Tetrahydrofolate <=> 5,10-Methenyltetrahydrofolate. 5'-Phosphoribosylglycinamide + 5,10-Methenyltetrahydrofolate + H2O <=> 5'-Phosphoribosyl-N-formylglycinamide + Tetrahydrofolate (R04326, EC 2.1.2.2). Catalysed by phosphoribosylglycinamide formyltransferase 1: purN.
* Folate <=> Tetrahydrofolate. Tetrahydrofolate + 2 NADP+ <=> Folate + 2 NADPH + 2 H+ (R00940, EC 1.5.1.3). Catalysed by dihydrofolate reductase: folA; dihydrofolate reductase (trimethoprim resistance protein): CYG50_12855, CYG50_16065; dihydrofolate reductase (trimethoprim resistance protein): dfrA12.
* Dihydrofolate <=> Folate. Dihydrofolate + NADP+ <=> Folate + NADPH + H+ (R02236, EC 1.5.1.3). Catalysed by dihydrofolate reductase: folA; dihydrofolate reductase (trimethoprim resistance protein): CYG50_12855, CYG50_16065; dihydrofolate reductase (trimethoprim resistance protein): dfrA12.
* L-Methionine <=> Methanethiol. O-Acetyl-L-homoserine + Methanethiol <=> L-Methionine + Acetate (R00651, EC 2.5.1.49). Catalysed by O-acetylhomoserine (thiol)-lyase: CYG50_13710.
* Thiosulfate <=> Sulfite. Thiosulfate + Cyanide ion <=> Sulfite + Thiocyanate (R01931, EC 2.8.1.1). Catalysed by thiosulfate/3-mercaptopyruvate sulfurtransferase: sseA; thiosulfate sulfurtransferase: glpE (CYG50_14955).
* P1,P4-Bis(5'-adenosyl)tetraphosphate <=> ADP. P1,P4-Bis(5'-adenosyl)tetraphosphate + H2O <=> 2 ADP (R00125, EC 3.6.1.41). Catalysed by bis(5'-nucleosyl)-tetraphosphatase (symmetrical): apaH (CYG50_20505).
* AMP <=> Adenine. AMP + H2O <=> Adenine + D-Ribose 5-phosphate (R00182, EC 3.2.2.4). Catalysed by AMP nucleosidase: CYG50_05660; pyrimidine/purine-5'-nucleotide nucleosidase: CYG50_20700.
* Adenosine <=> Adenine. Adenosine + Orthophosphate <=> Adenine + alpha-D-Ribose 1-phosphate (R01561, EC 2.4.2.1). Catalysed by purine-nucleoside phosphorylase: CYG50_16375; purine-nucleoside phosphorylase: deoD; purine-nucleoside/S-methyl-5'-thioadenosine phosphorylase / adenosine deaminase: pgeF.
* AMP <=> Adenine. AMP + Diphosphate <=> Adenine + 5-Phospho-alpha-D-ribose 1-diphosphate (R00190, EC 2.4.2.7). Catalysed by adenine phosphoribosyltransferase: CYG50_21500.
* ATP <=> AMP. ATP + H2O <=> AMP + Diphosphate (R00087, EC 3.6.1.9). Catalysed by nucleoside triphosphate diphosphatase: mazG.
* ATP <=> 3',5'-Cyclic AMP. ATP <=> 3',5'-Cyclic AMP + Diphosphate (R00089, EC 4.6.1.1). Catalysed by adenylate cyclase, class 1: CYG50_17745; adenylate cyclase, class 2: CYG50_03330.
* 3',5'-Cyclic AMP <=> AMP. 3',5'-Cyclic AMP + H2O <=> AMP (R00191, EC 3.1.4.53). Catalysed by 3',5'-cyclic-AMP phosphodiesterase: cpdA (CYG50_20465).
* dATP <=> dADP. dATP + Pyruvate <=> dADP + Phosphoenolpyruvate (R01138, EC 2.7.1.40). Catalysed by pyruvate kinase: pyk, pykF.
* dADP <=> dAMP. ATP + dAMP <=> ADP + dADP (R01547, EC 2.7.4.3). Catalysed by adenylate kinase: CYG50_21525.
* dAMP <=> Deoxyadenosine. dAMP + H2O <=> Deoxyadenosine + Orthophosphate (R02088, EC 3.1.3.5, 3.1.3.89). Catalysed by 5'-nucleotidase: CYG50_03295; 5'/3'-nucleotidase: surE; 5'-deoxynucleotidase: CYG50_02685; 5'-nucleotidase / UDP-sugar diphosphatase: CYG50_21585.
* Deoxyadenosine <=> Deoxyinosine. Deoxyadenosine + H2O <=> Deoxyinosine + Ammonia (R02556, EC 3.5.4.4). Catalysed by adenosine deaminase: CYG50_05045, add.
* Deoxyadenosine <=> Adenine. Deoxyadenosine + Orthophosphate <=> Adenine + 2-Deoxy-D-ribose 1-phosphate (R02557, EC 2.4.2.1). Catalysed by purine-nucleoside phosphorylase: CYG50_16375; purine-nucleoside phosphorylase: deoD.
* ATP <=> dATP. ATP + Formate <=> dATP + CO2 + H2O (R11634, EC 1.1.98.6). Catalysed by ribonucleoside-triphosphate reductase (formate): nrdD.
* Dimethyl sulfide <=> Dimethyl sulfoxide. Dimethyl sulfide + Menaquinone + H2O <=> Dimethyl sulfoxide + Menaquinol (R09501, EC 1.8.5.3). Catalysed by anaerobic dimethyl sulfoxide reductase subunit A: CYG50_02955, CYG50_18765; anaerobic dimethyl sulfoxide reductase subunit B: dmsB (CYG50_02950), dmsB (CYG50_06450), dmsB (CYG50_18725), dmsB (CYG50_18755), dmsB (CYG50_22120); anaerobic dimethyl sulfoxide reductase subunit C: CYG50_02945, CYG50_06445, CYG50_18760, CYG50_22115.
* L-Methionine <=> Methanethiol. L-Methionine + H2O <=> Methanethiol + Ammonia + 2-Oxobutanoate (R00654, EC 4.4.1.11). Catalysed by methionine-gamma-lyase: megL (CYG50_20970).
* L-Methionine <=> L-Methionine S-oxide. L-Methionine + Thioredoxin disulfide + H2O <=> L-Methionine S-oxide + Thioredoxin (R02025, EC 1.8.4.14). Catalysed by L-methionine (R)-S-oxide reductase: CYG50_04560.
* Cob(I)yrinate a,c diamide <=> Adenosyl cobyrinate a,c diamide. Cob(I)yrinate a,c diamide + ATP <=> Adenosyl cobyrinate a,c diamide + Triphosphate (R05220, EC 2.5.1.17). Catalysed by cob(I)alamin adenosyltransferase: cobO.
* 1-(5'-Phosphoribosyl)-5-amino-4-imidazolecarboxamide <=> 5-Amino-4-imidazolecarboxyamide. 1-(5'-Phosphoribosyl)-5-amino-4-imidazolecarboxamide + Diphosphate <=> 5-Amino-4-imidazolecarboxyamide + 5-Phospho-alpha-D-ribose 1-diphosphate (R04378, EC 2.4.2.7). Catalysed by adenine phosphoribosyltransferase: CYG50_21500.
* IMP <=> Inosine. ATP + Inosine <=> ADP + IMP (R01131, EC 2.7.1.73). Catalysed by inosine kinase: CYG50_21540.
* Inosine <=> Hypoxanthine. Inosine + H2O <=> Hypoxanthine + D-Ribose (R01770, EC 3.2.2.2). Catalysed by inosine/uridine nucleosidase: CYG50_13085, CYG50_13410.
* Hypoxanthine <=> Adenine. Adenine + H2O <=> Hypoxanthine + Ammonia (R01244, EC 3.5.4.2). Catalysed by adenine deaminase: CYG50_21165.
* Hypoxanthine <=> Deoxyinosine. Deoxyinosine + Orthophosphate <=> Hypoxanthine + 2-Deoxy-D-ribose 1-phosphate (R02748, EC 2.4.2.1). Catalysed by purine-nucleoside phosphorylase: CYG50_16375; purine-nucleoside phosphorylase: deoD.
* IMP <=> Hypoxanthine. IMP + Diphosphate <=> Hypoxanthine + 5-Phospho-alpha-D-ribose 1-diphosphate (R01132, EC 2.4.2.8). Catalysed by hypoxanthine phosphoribosyltransferase: hpt.
* Dimethylallyl diphosphate <=> tRNA containing 6-isopentenyladenosine. Dimethylallyl diphosphate + tRNA adenine <=> Diphosphate + tRNA containing 6-isopentenyladenosine (R01122, EC 2.5.1.75). Catalysed by tRNA dimethylallyltransferase: miaA (CYG50_17925).
* 3-Methyl-2-oxobutanoic acid <=> L-Valine. L-Valine + Pyruvate <=> 3-Methyl-2-oxobutanoic acid + L-Alanine (R01215, EC 2.6.1.66). Catalysed by valine--pyruvate aminotransferase: CYG50_14635; alanine-synthesizing transaminase: CYG50_02690.
* 2-Oxobutanoate <=> Propanoyl-CoA. 2-Oxobutanoate + CoA <=> Propanoyl-CoA + Formate (R06987, EC 2.3.1.54). Catalysed by formate C-acetyltransferase: pflB.
* D-Fructose <=> D-Fructose 6-phosphate. ATP + D-Fructose <=> ADP + D-Fructose 6-phosphate (R00760, EC 2.7.1.4). Catalysed by fructokinase: CYG50_12155.
* D-Fructose 1-phosphate <=> Glycerone phosphate. D-Fructose 1-phosphate <=> Glycerone phosphate + D-Glyceraldehyde (R02568, EC 4.1.2.13). Catalysed by fructose-bisphosphate aldolase, class II: fbaA.
* D-Fructose 1-phosphate <=> D-Fructose 1,6-bisphosphate. ATP + D-Fructose 1-phosphate <=> ADP + D-Fructose 1,6-bisphosphate (R13203, EC 2.7.1.56). Catalysed by 1-phosphofructokinase: fruK (CYG50_03085), fruK (CYG50_21695).
* D-Mannose <=> D-Mannose 6-phosphate. Protein N(pi)-phospho-L-histidine + D-Mannose <=> Protein histidine + D-Mannose 6-phosphate (R02630, EC 2.7.1.191). Catalysed by mannose PTS system EIIA component: CYG50_19090; mannose PTS system EIIAB component: manX (CYG50_04485); mannose PTS system EIIC component: CYG50_04480, CYG50_19080; mannose PTS system EIID component: CYG50_04475, CYG50_19075.
* D-Fructose <=> D-Fructose 1-phosphate. Protein N(pi)-phospho-L-histidine + D-Fructose <=> Protein histidine + D-Fructose 1-phosphate (R03232, EC 2.7.1.202). Catalysed by fructose PTS system EIIBC or EIIC component: fruA (CYG50_21690).
* alpha-D-Glucose <=> beta-D-Glucose (R01602, EC 5.1.3.3). Catalysed by aldose 1-epimerase: CYG50_01455, galM.
* alpha-D-Glucose 6-phosphate <=> alpha-D-Glucose. Protein N(pi)-phospho-L-histidine + D-Glucose <=> Protein histidine + alpha-D-Glucose 6-phosphate (R02738, EC 2.7.1.199). Catalysed by sugar PTS system EIIA component: CYG50_02235; maltose/glucose PTS system EIICB component: CYG50_15370.
* CTP <=> CMP. CTP + H2O <=> CMP + Diphosphate (R00515, EC 3.6.1.9, 3.6.1.-). Catalysed by nucleoside triphosphate diphosphatase: mazG; nucleoside triphosphate pyrophosphatase: CYG50_19760.
* CMP <=> Cytosine. CMP + H2O <=> Cytosine + D-Ribose 5-phosphate (R00510, EC 3.2.2.10). Catalysed by pyrimidine/purine-5'-nucleotide nucleosidase: CYG50_20700.
* CMP <=> Cytidine. CMP + H2O <=> Cytidine + Orthophosphate (R00511, EC 3.1.3.5). Catalysed by 5'-nucleotidase: CYG50_03295; 5'/3'-nucleotidase: surE; 5'-nucleotidase / UDP-sugar diphosphatase: CYG50_21585.
* Cytidine <=> Uridine. Cytidine + H2O <=> Uridine + Ammonia (R01878, EC 3.5.4.5). Catalysed by cytidine deaminase: CYG50_05600, cdd (CYG50_09890).
* Uridine <=> Uracil. Uridine + H2O <=> Uracil + D-Ribose (R01080, EC 3.2.2.3). Catalysed by inosine/uridine nucleosidase: CYG50_13085, CYG50_13410.
* Uracil <=> Cytosine. Cytosine + H2O <=> Uracil + Ammonia (R00974, EC 3.5.4.1). Catalysed by cytosine/creatinine deaminase: CYG50_22070.
* CMP <=> Cytidine. ATP + Cytidine <=> ADP + CMP (R00513, EC 2.7.1.48). Catalysed by uridine kinase: CYG50_09855.
* CMP <=> Cytidine. UTP + Cytidine <=> UDP + CMP (R00516). Catalysed by uridine kinase: CYG50_09855.
* CMP <=> Cytidine. GTP + Cytidine <=> GDP + CMP (R00517, EC 2.7.1.48). Catalysed by uridine kinase: CYG50_09855.
* CMP <=> Cytidine. dATP + Cytidine <=> dADP + CMP (R01548). Catalysed by uridine kinase: CYG50_09855.
* CMP <=> Cytidine. dGTP + Cytidine <=> dGDP + CMP (R02091). Catalysed by uridine kinase: CYG50_09855.
* CMP <=> Cytidine. dCTP + Cytidine <=> dCDP + CMP (R02371). Catalysed by uridine kinase: CYG50_09855.
* CMP <=> Cytidine. dUTP + Cytidine <=> dUDP + CMP (R02372). Catalysed by uridine kinase: CYG50_09855.
* CDP <=> CMP. ATP + CMP <=> ADP + CDP (R00512, EC 2.7.4.25). Catalysed by CMP/dCMP kinase: CYG50_09420.
* dCTP <=> dUTP. dCTP + H2O <=> dUTP + Ammonia (R02325, EC 3.5.4.13). Catalysed by dCTP deaminase: CYG50_09850.
* dUDP <=> dUMP. ATP + dUMP <=> ADP + dUDP (R02098, EC 2.7.4.9). Catalysed by dTMP kinase: CYG50_03250.
* dUTP <=> UTP. UTP + Formate <=> dUTP + CO2 + H2O (R11635, EC 1.1.98.6). Catalysed by ribonucleoside-triphosphate reductase (formate): nrdD.
* CTP <=> dCTP. CTP + Formate <=> dCTP + CO2 + H2O (R11636, EC 1.1.98.6). Catalysed by ribonucleoside-triphosphate reductase (formate): nrdD.
* D-Lysine <=> 6-Amino-2-oxohexanoate. D-Lysine + 2-Oxo acid <=> 6-Amino-2-oxohexanoate + D-Amino acid (R02851, EC 2.6.1.21). Catalysed by D-alanine transaminase: CYG50_02970.
* L-Serine <=> D-Serine (R00589, EC 5.1.1.10). Catalysed by amino-acid racemase: CYG50_07180; amino-acid racemase: CYG50_04445.
* D-Serine <=> Pyruvate. D-Serine <=> Pyruvate + Ammonia (R00221, EC 4.3.1.18). Catalysed by D-serine dehydratase: CYG50_18985.
* L-Serine <=> Dehydroalanine. L-Serine <=> Dehydroalanine + H2O (R00590, EC 4.3.1.17). Catalysed by L-serine dehydratase: CYG50_04490, CYG50_09740.
* L-Serine <=> 5,10-Methylenetetrahydromethanopterin. L-Serine + 5,6,7,8-Tetrahydromethanopterin <=> 5,10-Methylenetetrahydromethanopterin + Glycine + H2O (R09099, EC 2.1.2.1). Catalysed by glycine hydroxymethyltransferase: CYG50_01975.
* Chitobiose <=> N-Acetyl-D-glucosamine. Chitobiose + H2O <=> 2 N-Acetyl-D-glucosamine (R00022, EC 3.2.1.52). Catalysed by beta-N-acetylhexosaminidase: nagZ (CYG50_03285), CYG50_17020.
* Uroporphyrinogen I <=> Coproporphyrinogen I. Uroporphyrinogen I <=> Coproporphyrinogen I + 4 CO2 (R04972, EC 4.1.1.37). Catalysed by uroporphyrinogen decarboxylase: hemE.
* Heme <=> Heme O. Heme + H2O + trans,trans-Farnesyl diphosphate <=> Heme O + Diphosphate (R07411, EC 2.5.1.141). Catalysed by heme o synthase: cyoE (CYG50_11915).
* Hydroxyproline <=> L-1-Pyrroline-3-hydroxy-5-carboxylate. Hydroxyproline + NAD+ <=> L-1-Pyrroline-3-hydroxy-5-carboxylate + NADH + H+ (R03291, EC 1.5.1.2). Catalysed by pyrroline-5-carboxylate reductase: CYG50_11080.
* Hydroxyproline <=> L-1-Pyrroline-3-hydroxy-5-carboxylate. Hydroxyproline + NADP+ <=> L-1-Pyrroline-3-hydroxy-5-carboxylate + NADPH + H+ (R03293, EC 1.5.1.2). Catalysed by pyrroline-5-carboxylate reductase: CYG50_11080.
* alpha-D-Ribose 1-phosphate <=> D-Ribose 5-phosphate (R01057, EC 5.4.2.2, 5.4.2.7). Catalysed by phosphoglucomutase: CYG50_09435; phosphopentomutase: deoB (CYG50_12520).
* UMP <=> UTP. UTP + H2O <=> UMP + Diphosphate (R00662, EC 3.6.1.9, 3.6.1.-). Catalysed by nucleoside triphosphate diphosphatase: mazG; nucleoside triphosphate pyrophosphatase: CYG50_19760.
* UMP <=> Uridine. UMP + H2O <=> Uridine + Orthophosphate (R00963, EC 3.1.3.5). Catalysed by 5'-nucleotidase: CYG50_03295; 5'/3'-nucleotidase: surE; 5'-nucleotidase / UDP-sugar diphosphatase: CYG50_21585.
* UMP <=> Uracil. UMP + Diphosphate <=> Uracil + 5-Phospho-alpha-D-ribose 1-diphosphate (R00966, EC 2.4.2.9). Catalysed by uracil phosphoribosyltransferase: CYG50_03905.
* UMP <=> Uridine. UTP + Uridine <=> UDP + UMP (R00967). Catalysed by uridine kinase: CYG50_09855.
* UMP <=> Uridine. GTP + Uridine <=> GDP + UMP (R00968, EC 2.7.1.48). Catalysed by uridine kinase: CYG50_09855.
* UMP <=> Uridine. ITP + Uridine <=> IDP + UMP (R00970). Catalysed by uridine kinase: CYG50_09855.
* UMP <=> Uridine. dGTP + Uridine <=> dGDP + UMP (R01880). Catalysed by uridine kinase: CYG50_09855.
* UMP <=> Uridine. dTTP + Uridine <=> dTDP + UMP (R02097). Catalysed by uridine kinase: CYG50_09855.
* UMP <=> Uridine. dCTP + Uridine <=> dCDP + UMP (R02327). Catalysed by uridine kinase: CYG50_09855.
* UMP <=> Uridine. dUTP + Uridine <=> dUDP + UMP (R02332). Catalysed by uridine kinase: CYG50_09855.
* UMP <=> Uracil. UMP + H2O <=> Uracil + D-Ribose 5-phosphate (R12955, EC 3.2.2.10). Catalysed by pyrimidine/purine-5'-nucleotide nucleosidase: CYG50_20700.
* Riboflavin <=> FMN. FMN + H2O <=> Riboflavin + Orthophosphate (R00548, EC 3.1.3.102, 3.1.3.2). Catalysed by acid phosphatase (class B): aphA (CYG50_04880); FMN hydrolase / 5-amino-6-(5-phospho-D-ribitylamino)uracil phosphatase: yigB.
* Thiamin diphosphate <=> Thiamin monophosphate. Thiamin diphosphate + H2O <=> Thiamin monophosphate + Orthophosphate (R00615, EC 3.6.1.-). Catalysed by ribosome biogenesis GTPase / thiamine phosphate phosphatase: rsgA.
* Thiamin diphosphate <=> Thiamin triphosphate. Thiamin diphosphate + ADP <=> Thiamin triphosphate + AMP (R11319, EC 2.7.4.3). Catalysed by adenylate kinase: CYG50_21525.
* Inositol 1-phosphate <=> myo-Inositol. Inositol 1-phosphate + H2O <=> myo-Inositol + Orthophosphate (R01185, EC 3.1.3.25). Catalysed by myo-inositol-1(or 4)-monophosphatase: suhB.
* myo-Inositol <=> 2,4,6/3,5-Pentahydroxycyclohexanone. myo-Inositol + NAD+ <=> 2,4,6/3,5-Pentahydroxycyclohexanone + NADH + H+ (R01183, EC 1.1.1.18). Catalysed by myo-inositol 2-dehydrogenase / D-chiro-inositol 1-dehydrogenase: iolG (CYG50_22320).
* 2,4,6/3,5-Pentahydroxycyclohexanone <=> 3D-3,5/4-Trihydroxycyclohexane-1,2-dione. 2,4,6/3,5-Pentahydroxycyclohexanone <=> 3D-3,5/4-Trihydroxycyclohexane-1,2-dione + H2O (R02782, EC 4.2.1.44). Catalysed by inosose dehydratase: iolE (CYG50_22345).
* 3D-3,5/4-Trihydroxycyclohexane-1,2-dione <=> 5-Deoxy-D-glucuronate. 3D-3,5/4-Trihydroxycyclohexane-1,2-dione + H2O <=> 5-Deoxy-D-glucuronate (R08603, EC 3.7.1.22). Catalysed by 3D-(3,5/4)-trihydroxycyclohexane-1,2-dione acylhydrolase (decyclizing): iolD (CYG50_22315).
* 5-Deoxy-D-glucuronate <=> 2-Deoxy-5-keto-D-gluconic acid (R08503, EC 5.3.1.30). Catalysed by 5-deoxy-glucuronate isomerase: iolB (CYG50_22350).
* 2-Polyprenyl-6-methoxyphenol <=> 2-Polyprenyl-6-methoxy-1,4-benzoquinone. 2-Polyprenyl-6-methoxyphenol + Oxygen <=> 2-Polyprenyl-6-methoxy-1,4-benzoquinone + H2O (R08773, EC 1.14.13.-). Catalysed by 2-octaprenyl-6-methoxyphenol hydroxylase: ubiH.
* 2-Polyprenyl-6-methoxy-1,4-benzoquinone <=> 2-Polyprenyl-3-methyl-6-methoxy-1,4-benzoquinone. 2-Polyprenyl-6-methoxy-1,4-benzoquinone + S-Adenosyl-L-methionine <=> 2-Polyprenyl-3-methyl-6-methoxy-1,4-benzoquinone + S-Adenosyl-L-homocysteine (R08774). Catalysed by demethylmenaquinone methyltransferase / 2-methoxy-6-polyprenyl-1,4-benzoquinol methylase: ubiE.
* 2-Polyprenyl-3-methyl-6-methoxy-1,4-benzoquinone <=> 2-Polyprenyl-3-methyl-5-hydroxy-6-methoxy-1,4-benzoquinone. 2-Polyprenyl-3-methyl-6-methoxy-1,4-benzoquinone + Reduced acceptor + Oxygen <=> 2-Polyprenyl-3-methyl-5-hydroxy-6-methoxy-1,4-benzoquinone + Acceptor + H2O (R08775, EC 1.14.13.-). Catalysed by 3-demethoxyubiquinol 3-hydroxylase: ubiF.
* Links Ubiquinol and Ubiquinone. 2 Ubiquinol + Oxygen + 4 H+ <=> 2 Ubiquinone + 2 H2O + 4 H+ (R11325, EC 7.1.1.7). Catalysed by cytochrome bd ubiquinol oxidase subunit I: CYG50_07080, cydA (CYG50_10290); cytochrome bd ubiquinol oxidase subunit II: cydB (CYG50_07085), cydB (CYG50_10285).
* Links Ubiquinol and Ubiquinone. 2 Ubiquinol + Oxygen + 8 H+ <=> 2 Ubiquinone + 2 H2O + 8 H+ (R11335, EC 7.1.1.3). Catalysed by cytochrome o ubiquinol oxidase subunit II: CYG50_11895; cytochrome o ubiquinol oxidase subunit I: CYG50_11900.
* meso-2,6-Diaminoheptanedioate <=> UDP-N-acetylmuramoyl-L-alanyl-gamma-D-glutamyl-meso-2,6-diaminopimelate. ATP + UDP-N-acetylmuramoyl-L-alanyl-D-glutamate + meso-2,6-Diaminoheptanedioate <=> ADP + Orthophosphate + UDP-N-acetylmuramoyl-L-alanyl-gamma-D-glutamyl-meso-2,6-diaminopimelate (R02788, EC 6.3.2.13). Catalysed by UDP-N-acetylmuramoyl-L-alanyl-D-glutamate--2,6-diaminopimelate ligase: murE (CYG50_22560).

The pathway described above: Metabolic pathways - Providencia huaxiensis
KEGG pathway prq01100
